A KEGG organism pathway
Organism: Nocardioides sp. QY071 (Prokaryotes > Bacteria > Actinomycetota > Nocardioides)
Genes are placed on KEGG's reference pathway by orthology. The organism may not use every step.
Only part of this genome's gene assignments is listed here.

Reactions:
  cis-2,3-Dihydro-2,3-dihydroxybiphenyl => Biphenyl-2,3-diol. cis-2,3-Dihydro-2,3-dihydroxybiphenyl + NAD+ <=> Biphenyl-2,3-diol + NADH + H+ (R05239, EC 1.3.1.56). Catalysed by cis-2,3-dihydrobiphenyl-2,3-diol dehydrogenase: hcaB (QI633_17920).
  cis-2,3-Dihydro-2,3-dihydroxy-4'-chlorobiphenyl => 2,3-Dihydroxy-4'-chlorobiphenyl. cis-2,3-Dihydro-2,3-dihydroxy-4'-chlorobiphenyl + NAD+ <=> 2,3-Dihydroxy-4'-chlorobiphenyl + NADH + H+ (R05241, EC 1.3.1.56). Catalysed by cis-2,3-dihydrobiphenyl-2,3-diol dehydrogenase: hcaB.
  2-Hydroxy-2,4-pentadienoate => 4-Hydroxy-2-oxopentanoate. 2-Hydroxy-2,4-pentadienoate + H2O <=> 4-Hydroxy-2-oxopentanoate (R02601, EC 4.2.1.80). Catalysed by 2-keto-4-pentenoate hydratase: QI633_04055.
  4-Hydroxy-2-oxopentanoate => Pyruvate + Acetaldehyde. Acetaldehyde + Pyruvate <=> 4-Hydroxy-2-oxopentanoate (R00750, EC 4.1.3.39). Catalysed by 4-hydroxy 2-oxovalerate aldolase: dmpG (QI633_23510).

The pathway described above: Dioxin degradation - Nocardioides sp. QY071
KEGG pathway nocq00621
Class: Metabolism > Xenobiotics biodegradation and metabolism
